iCyh755 (Fxe/biomodels): Flavonoid biosynthesis
Organism: an organism or community that the file does not name
7 reactions and 1 gene.
The model file names no subsystems; reactions are grouped by the subsystem or pathway that their identifiers have in BiGG, VMH, KEGG or MetaCyc, so a group may be only a fragment of its pathway.

- H+ + NADPH + Naringenin <-> NADP + Apiforol in the cytosol. (2S)-flavan-4-ol:NADP+ 4-oxidoreductase (EC 1.1.1.219), encoded by Cyan8802_2055.
- NADP + Leucodelphinidin <-> H+ + NADPH + Ampelopsin in the cytosol. leucodelphinidin:NADP+ 4-oxidoreductase (EC 1.1.1.219), encoded by Cyan8802_2055.
- NADP + Luteoforol <-> H+ + NADPH + Eriodictyol in the cytosol. (2S)-flavan-4-ol:NADP+ 4-oxidoreductase (EC 1.1.1.219), encoded by Cyan8802_2055.
- NADP + Resivit <-> H+ + NADPH + Taxifolin in the cytosol. leucocyanidin:NADP+ 4-oxidoreductase (EC 1.1.1.219), encoded by Cyan8802_2055.
- NADP + cis-3,4-Leucopelargonidin <-> H+ + NADPH + Aromadendrin in the cytosol. cis-3,4-leucopelargonidin:NADP+ 4-oxidoreductase (EC 1.1.1.219), encoded by Cyan8802_2055.
- NADP + 5-Deoxyleucopelargonidin <-> H+ + NADPH + Garbanzol in the cytosol. 5-deoxyleucopelargonidin:NADP+ 4-oxidoreductase (EC 1.1.1.219), encoded by Cyan8802_2055.
- NADP + Fisetinin-3,4-diol <-> H+ + NADPH + Fustin in the cytosol. 5-deoxyleucocyanidin:NADP+ 4-oxidoreductase (EC 1.1.1.219), encoded by Cyan8802_2055.